Carbon fixation pathways in prokaryotes - Halodesulfurarchaeum formicicum HSR6
KEGG pathway hhsr00720
Organism: Halodesulfurarchaeum formicicum HSR6 (Prokaryotes > Archaea > Methanobacteriota > Halodesulfurarchaeum)
The steps and any description are KEGG's general ones. This genome's genes are matched to them by orthology.
Class: Metabolism > Energy metabolism

Carbon fixation is an important pathway for autotrophs living in various environments. Plants and cyanobacteria fix CO2 as organic compounds using solar energy mainly by the reductive pentose phosphate cycle (also called Calvin cycle, Calvin-Benson cycle, or Calvin-Benson-Bassham cycle). There are, at least, five additional carbon fixation pathways known to exist in autotrophic bacteria and archaea, which differ in reducing compounds, energy source, and oxygen sensitivity of enzymes. (i) The reductive citric acid cycle (Arnon-Buchanan cycle) is found in microaerophiles and anaerobes, such as green sulfur bacteria. In one complete turn of this cycle, four molecules of CO2 are fixed by the enzymes that are sensitive to oxygen, resulting in the production of one molecule of oxaloacetate, which is itself an intermediate of the cycle. (ii) The reductive acetyl-CoA pathway (Wood-Ljungdahl pathway) is found in strictly anaerobic bacteria and archaea (Proteobacteria, Planctomycetes, Spirochaetes, and Euryarchaeota), some of which are methane-forming. A bifunctional enzyme, carbon monoxide dehydrogenase/acetyl-CoA synthase, catalyzes the reactions from CO2 to CO and from CO2 to a methyl group, and then to generate acetyl-CoA. (iii) The 3-hydroxypropionate bicycle is found in some green non-sulphur bacteria of the family Chloroflexaceae. In one complete turn of this bicycle, three molecules of bicarbonate are converted into one molecule of pyruvate. In addition, this bicycle provides the secondary benefit of useful intermediates for biosynthesis: acetyl-CoA, glyoxylate, and succinyl-CoA. (iv) The hydroxypropionate-hydroxybutyrate cycle is found in aerobic Crenarchaeota, Acidianus, Metallosphaera, and Sulfolobales. Some of the intermediates and the carboxylation reactions are the same as in the 3-hydroxypropionate bicycle. One complete turn of this cycle generates two molecules of acetyl-CoA, one of which is reutilized in the the cycle and the other is removed for cell material biosynthesis. (v) The dicarboxylate-hydroxybutyrate cycle was named after its intermediates: succinate (a kind of dicarboxylate) and hydroxybutyrate. This cycle has been found only in Ignicoccus hospitals, a strictly anaerobic hyperthermophilic archaea. Recent genome study suggests that this cycle may exist in Desulfurococcales (to which Ignicoccus belongs) and Thermoproteales (a taxon close to the origin of archaea). The first half of the cycle, from acetyl-CoA to succinate-CoA, corresponds to the reductive citric acid cycle and the latter half of the cycle, from succinate-CoA to two molecules of acetyl-CoA, corresponds to the hydroxypropionate-hydroxybutyrate cycle.

## Reductive citrate cycle (Arnon-Buchanan cycle) (module M00173, partly present)
(1) Acetyl-CoA => Pyruvate. 2 Reduced ferredoxin + Acetyl-CoA + CO2 + 2 H+ <=> 2 Oxidized ferredoxin + Pyruvate + CoA (R01196, EC 1.2.7.1). Catalysed by pyruvate ferredoxin oxidoreductase alpha subunit: korA (HSR6_0808); pyruvate ferredoxin oxidoreductase beta subunit: korB (HSR6_0809).
(2) Pyruvate => Phosphoenolpyruvate. ATP + Pyruvate + H2O <=> AMP + Phosphoenolpyruvate + Orthophosphate (R00199, EC 2.7.9.2). Catalysed by pyruvate, water dikinase: ppsA (HSR6_1495).
(3) Phosphoenolpyruvate => Oxaloacetate. Orthophosphate + Oxaloacetate <=> H2O + Phosphoenolpyruvate + CO2 (R00345, EC 4.1.1.31). Catalysed by phosphoenolpyruvate carboxylase: ppc (HSR6_1334).
(4) Oxaloacetate => (S)-Malate. Reaction R00342. No gene is listed for this step.
(5) (S)-Malate <=> Fumarate. (S)-Malate <=> Fumarate + H2O (R01082, EC 4.2.1.2). Catalysed by fumarate hydratase, class II: fumC (HSR6_1116).
(6) Fumarate <=> Succinate. Quinone + Succinate <=> Hydroquinone + Fumarate (R02164, EC 1.3.5.1). Catalysed by succinate dehydrogenase flavoprotein subunit: sdhA (HSR6_0600); succinate dehydrogenase iron-sulfur subunit: sdhB (HSR6_0601); succinate dehydrogenase cytochrome b subunit: sdhC (HSR6_0603); succinate dehydrogenase membrane anchor subunit: sdhD (HSR6_0602).
(7) Succinate => Succinyl-CoA. ATP + Succinate + CoA <=> ADP + Orthophosphate + Succinyl-CoA (R00405, EC 6.2.1.5). Catalysed by succinyl-CoA synthetase alpha subunit: sucD (HSR6_0512); succinyl-CoA synthetase beta subunit: sucC (HSR6_0513).
(8) Succinyl-CoA => 2-Oxoglutarate. Reaction R01197. No gene is listed for this step.
(9) 2-Oxoglutarate => Isocitrate. Isocitrate + NADP+ <=> 2-Oxoglutarate + CO2 + NADPH + H+ (R00267, EC 1.1.1.42). Catalysed by isocitrate dehydrogenase: icd (HSR6_1924).
(10) Isocitrate => cis-Aconitate. Isocitrate <=> cis-Aconitate + H2O (R01900, EC 4.2.1.3). Catalysed by aconitate hydratase A / 2-methylisocitrate dehydratase: acnA (HSR6_1740).
(11) cis-Aconitate => Citrate. Citrate <=> cis-Aconitate + H2O (R01325, EC 4.2.1.3). Catalysed by aconitate hydratase A / 2-methylisocitrate dehydratase: acnA.
(12) Citrate => (3S)-Citryl-CoA. Reaction R01322. No gene is listed for this step.
(13) (3S)-Citryl-CoA => Oxaloacetate + Acetyl-CoA. Reaction R00354. No gene is listed for this step.

## Further reactions
Acetoacetyl-CoA => Acetyl-CoA. 2 Acetyl-CoA <=> CoA + Acetoacetyl-CoA (R00238, EC 2.3.1.9). Catalysed by acetyl-CoA C-acetyltransferase: atoB (HSR6_1200).
Formate + Tetrahydrofolate => 10-Formyltetrahydrofolate. Tetrahydrofolate + Formate + ATP <=> ADP + Orthophosphate + 10-Formyltetrahydrofolate (R00943, EC 6.3.4.3). Catalysed by formate--tetrahydrofolate ligase: fhs (HSR6_1805).
10-Formyltetrahydrofolate => 5,10-Methenyltetrahydrofolate. 5,10-Methenyltetrahydrofolate + H2O <=> 10-Formyltetrahydrofolate + H+ (R01655, EC 3.5.4.9). Catalysed by methylenetetrahydrofolate dehydrogenase (NADP+) / methenyltetrahydrofolate cyclohydrolase: folD (HSR6_1813).
5,10-Methenyltetrahydrofolate => 5,10-Methylenetetrahydrofolate. 5,10-Methylenetetrahydrofolate + NADP+ <=> 5,10-Methenyltetrahydrofolate + NADPH (R01220, EC 1.5.1.5). Catalysed by methylenetetrahydrofolate dehydrogenase (NADP+) / methenyltetrahydrofolate cyclohydrolase: folD.
5,10-Methylenetetrahydrofolate => 5-Methyltetrahydrofolate. 5-Methyltetrahydrofolate + NAD+ <=> 5,10-Methylenetetrahydrofolate + NADH + H+ (R07168, EC 1.5.1.54). Catalysed by methylenetetrahydrofolate reductase (NADH): metF (HSR6_1290), metF2 (HSR6_1812).
Acetate => Acetyl-CoA. ATP + Acetate + CoA <=> AMP + Diphosphate + Acetyl-CoA (R00235, EC 6.2.1.1). Catalysed by acetyl-CoA synthetase: acs (HSR6_1676).
